Mada106 (Talon-Jost/SynCom): 9-cis, 11-trans-octadecadienoyl-CoA degradation (isomerase-dependent, yeast)
Organism: an organism or community that the file does not name
29 reactions and 5 genes.

- CoA + 3-Oxoadipyl-CoA → Acetyl-CoA + Succinyl-CoA in the cytosol. Succinyl-CoA:acetyl-CoA C-acyltransferase (EC 2.3.1.9, 2.3.1.16), encoded by gnl_DSMZ_unitig_0_quiver_consensus_1456255_1457514 or gnl_DSMZ_unitig_0_quiver_consensus_2229361_2230407.
- Acetyl-CoA + Propionyl-CoA ⇌ CoA + 2-Methylacetoacetyl-CoA in the cytosol. acetyl-CoA:propanoyl-CoA 2-C-acetyltransferase (EC 2.3.1.9, 2.3.1.16), encoded by gnl_DSMZ_unitig_0_quiver_consensus_1456255_1457514 or gnl_DSMZ_unitig_0_quiver_consensus_2229361_2230407.
- Acetyl-CoA + Butyryl-CoA ⇌ CoA + 3-Oxohexanoyl-CoA in the cytosol. butanoyl-CoA:acetyl-CoA C-butanoyltransferase (EC 2.3.1.9, 2.3.1.16), encoded by gnl_DSMZ_unitig_0_quiver_consensus_1456255_1457514 or gnl_DSMZ_unitig_0_quiver_consensus_2229361_2230407.
- Acetyl-CoA + Octanoyl-CoA ⇌ CoA + 3-Oxodecanoyl-CoA in the cytosol. Octanoyl-CoA:acetyl-CoA C-acyltransferase (EC 2.3.1.9, 2.3.1.16), encoded by gnl_DSMZ_unitig_0_quiver_consensus_1456255_1457514 or gnl_DSMZ_unitig_0_quiver_consensus_2229361_2230407.
- Acetyl-CoA + Myristoyl-CoA ⇌ CoA + 3-Oxopalmitoyl-CoA in the cytosol. myristoyl-CoA:acetylCoA C-myristoyltransferase (EC 2.3.1.9, 2.3.1.16), encoded by gnl_DSMZ_unitig_0_quiver_consensus_1456255_1457514 or gnl_DSMZ_unitig_0_quiver_consensus_2229361_2230407.
- Acetyl-CoA + Decanoyl-CoA ⇌ CoA + 3-Oxododecanoyl-CoA in the cytosol. Decanoyl-CoA:acetyl-CoA C-acyltransferase (EC 2.3.1.9, 2.3.1.16), encoded by gnl_DSMZ_unitig_0_quiver_consensus_1456255_1457514 or gnl_DSMZ_unitig_0_quiver_consensus_2229361_2230407.
- Acetyl-CoA + Hexanoyl-CoA ⇌ CoA + 3-Oxooctanoyl-CoA in the cytosol. Hexanoyl-CoA:acetyl-CoA C-acyltransferase (EC 2.3.1.9, 2.3.1.16), encoded by gnl_DSMZ_unitig_0_quiver_consensus_1456255_1457514 or gnl_DSMZ_unitig_0_quiver_consensus_2229361_2230407.
- CoA + Benzoyl acetyl-CoA ⇌ H+ + Acetyl-CoA + Benzoyl-CoA in the cytosol. rxn03796 (EC 2.3.1.9, 2.3.1.16), encoded by gnl_DSMZ_unitig_0_quiver_consensus_1456255_1457514 or gnl_DSMZ_unitig_0_quiver_consensus_2229361_2230407.
- Acetyl-CoA + Acyl-CoA ⇌ CoA + 3-Oxoacyl-CoA in the cytosol. Acyl-CoA:acetyl-CoA C-acyltransferase (EC 2.3.1.9, 2.3.1.16), encoded by gnl_DSMZ_unitig_0_quiver_consensus_1456255_1457514 or gnl_DSMZ_unitig_0_quiver_consensus_2229361_2230407.
- Acetyl-CoA + Lauroyl-CoA ⇌ CoA + 3-Oxotetradecanoyl-CoA in the cytosol. Lauroyl-CoA:acetyl-CoA C-acyltransferase (EC 2.3.1.9, 2.3.1.16), encoded by gnl_DSMZ_unitig_0_quiver_consensus_1456255_1457514 or gnl_DSMZ_unitig_0_quiver_consensus_2229361_2230407.
- Acetyl-CoA + OPC6-CoA ⇌ CoA + 3-Oxo-OPC8-CoA in the cytosol. rxn07681 (EC 2.3.1.9, 2.3.1.16), encoded by gnl_DSMZ_unitig_0_quiver_consensus_1456255_1457514 or gnl_DSMZ_unitig_0_quiver_consensus_2229361_2230407.
- Acetyl-CoA + OPC4-CoA ⇌ CoA + 3-Oxo-OPC6-CoA in the cytosol. rxn07685 (EC 2.3.1.9, 2.3.1.16), encoded by gnl_DSMZ_unitig_0_quiver_consensus_1456255_1457514 or gnl_DSMZ_unitig_0_quiver_consensus_2229361_2230407.
- Acetyl-CoA + (+)-7-Isojasmonic acid CoA ⇌ CoA + 3-Oxo-OPC4-CoA in the cytosol. rxn07689 (EC 2.3.1.9, 2.3.1.16), encoded by gnl_DSMZ_unitig_0_quiver_consensus_1456255_1457514 or gnl_DSMZ_unitig_0_quiver_consensus_2229361_2230407.
- Acetyl-CoA + (4Z,7Z,10Z,13Z,16Z,19Z)-Docosahexaenoyl-CoA ⇌ CoA + (6Z,9Z,12Z,15Z,18Z,21Z)-3-Oxotetracosahexa-6,9,12,15,18,21-enoyl-CoA in the cytosol. rxn07727 (EC 2.3.1.9, 2.3.1.16), encoded by gnl_DSMZ_unitig_0_quiver_consensus_1456255_1457514 or gnl_DSMZ_unitig_0_quiver_consensus_2229361_2230407.
- Acetyl-CoA + (4Z,7Z,10Z,13Z,16Z)-Docosapentaenoyl-CoA ⇌ CoA + (6Z,9Z,12Z,15Z,18Z)-3-Oxotetracosapenta-6,9,12,15,18-enoyl-CoA in the cytosol. rxn07743 (EC 2.3.1.9, 2.3.1.16), encoded by gnl_DSMZ_unitig_0_quiver_consensus_1456255_1457514 or gnl_DSMZ_unitig_0_quiver_consensus_2229361_2230407.
- CoA + 7-Methyl-3-oxo-6-octenoyl-CoA ⇌ Acetyl-CoA + 5-Methylhex-4-enoyl-CoA in the cytosol. 7-methyl-3-oxo-6-octenoyl-CoA:acetyl-CoA C-acyltransferase (EC 2.3.1.9, 2.3.1.16), encoded by gnl_DSMZ_unitig_0_quiver_consensus_1456255_1457514 or gnl_DSMZ_unitig_0_quiver_consensus_2229361_2230407.
- CoA + 5-Methyl-3-oxo-4-hexenoyl-CoA ⇌ H+ + Acetyl-CoA + Dimethylacryloyl-CoA in the cytosol. 3-methylcrotonyl-CoA:acetyl-CoA C-acyltransferase (EC 2.3.1.9, 2.3.1.16), encoded by gnl_DSMZ_unitig_0_quiver_consensus_1456255_1457514 or gnl_DSMZ_unitig_0_quiver_consensus_2229361_2230407.
- (3Z)-Dodecenoyl-CoA ⇌ H+ + (2E)-Dodecenoyl-CoA in the cytosol. 3-cis-Dodecenoyl-CoA delta3-cis-delta2-trans-isomerase (EC 5.3.3.8), encoded by gnl_DSMZ_unitig_0_quiver_consensus_41105_43258.
- cis,cis-3,6-Dodecadienoyl-CoA ⇌ trans,cis-Lauro-2,6-dienoyl-CoA in the cytosol. cis,cis-3,6-Dodecadienoyl-CoA delta3-cis-delta2-trans-isomerase (EC 5.3.3.8), encoded by gnl_DSMZ_unitig_0_quiver_consensus_41105_43258.
- CoA + 3alpha,7alpha-Dihydroxy-5beta-24-oxocholestanoyl-CoA → Propionyl-CoA + Chenodeoxyglycocholoyl-CoA in the cytosol. acetyl-CoA C-acyltransferase, putative / 3-ketoacyl-CoA thiolase, putative (EC 2.3.1.9, 2.3.1.16), encoded by gnl_DSMZ_unitig_0_quiver_consensus_1456255_1457514 or gnl_DSMZ_unitig_0_quiver_consensus_2229361_2230407.
- Hexadecenoyl-CoA → H+ + (2E)-Hexadecenoyl-CoA in the cytosol. hexadecenoyl-coa cis-trans isomerization (EC 5.3.3.8), encoded by gnl_DSMZ_unitig_0_quiver_consensus_41105_43258.
- CoA + 3-Oxostearoyl-CoA → H+ + Acetyl-CoA + Palmitoyl-CoA in the cytosol. 3-ketoacyl-CoA thiolase (EC 2.3.1.9, 2.3.1.16), encoded by gnl_DSMZ_unitig_0_quiver_consensus_1456255_1457514 or gnl_DSMZ_unitig_0_quiver_consensus_2229361_2230407.
- O2 + Palmitoyl-CoA → H2O2 + (2E)-Hexadecenoyl-CoA in the cytosol. acyl-CoA oxidase (hexadecanoyl-CoA), peroxisomal (EC 1.3.3.6), encoded by gnl_DSMZ_unitig_0_quiver_consensus_1452442_1450574 or gnl_DSMZ_unitig_0_quiver_consensus_2608946_2607795.
- Octadecenoyl-CoA → (2E)-Octadecenoyl-CoA in the cytosol. Octadecenoyl-coa cis-trans isomerization (EC 5.3.3.8), encoded by gnl_DSMZ_unitig_0_quiver_consensus_41105_43258.
- Tetradecenoyl-CoA → H+ + (2E)-Tetradecenoyl-CoA in the cytosol. tetradecenoyl-coa cis-trans isomerization (EC 5.3.3.8), encoded by gnl_DSMZ_unitig_0_quiver_consensus_41105_43258.
- H+ + O2 + strcoa → H2O2 + (2E)-Octadecenoyl-CoA in the cytosol. acyl-CoA oxidase (octadecanoyl-CoA), peroxisomal (EC 1.3.3.6), encoded by gnl_DSMZ_unitig_0_quiver_consensus_1452442_1450574 or gnl_DSMZ_unitig_0_quiver_consensus_2608946_2607795.
- O2 + Myristoyl-CoA → H2O2 + (2E)-Tetradecenoyl-CoA in the cytosol. acyl-CoA oxidase (EC 1.3.3.6), encoded by gnl_DSMZ_unitig_0_quiver_consensus_1452442_1450574 or gnl_DSMZ_unitig_0_quiver_consensus_2608946_2607795.
- O2 + Lauroyl-CoA → H2O2 + (2E)-Dodecenoyl-CoA in the cytosol. acyl-CoA oxidase (dodecanoyl-CoA), peroxisomal (EC 1.3.3.6), encoded by gnl_DSMZ_unitig_0_quiver_consensus_1452442_1450574 or gnl_DSMZ_unitig_0_quiver_consensus_2608946_2607795.
- O2 + Decanoyl-CoA → H2O2 + (2E)-Decenoyl-CoA in the cytosol. acyl-CoA oxidase (decanoyl-CoA), peroxisomal (EC 1.3.3.6), encoded by gnl_DSMZ_unitig_0_quiver_consensus_1452442_1450574 or gnl_DSMZ_unitig_0_quiver_consensus_2608946_2607795.

Genes: gnl_DSMZ_unitig_0_quiver_consensus_1456255_1457514, gnl_DSMZ_unitig_0_quiver_consensus_2229361_2230407, gnl_DSMZ_unitig_0_quiver_consensus_41105_43258, gnl_DSMZ_unitig_0_quiver_consensus_1452442_1450574, gnl_DSMZ_unitig_0_quiver_consensus_2608946_2607795